Plant polysaccharide degradation in Escherichia coli KTE208
Subsystem of AGORA2 Escherichia coli KTE208, a genome-scale metabolic model of Escherichia coli KTE208, version 2.01. It holds 6 reactions and 5 genes.

1. UDP-apiose:apigenin 7-O-beta-D-glucoside 2-O-beta-D-apiofuranosyltransferase (ABGAFT)
   Apigenin 7-O-beta-D-glucoside + UDP-apiose <=> Apigenin 7-O-[beta-D-apiosyl-(1->2)-beta-D-glucoside] + H+ + UDP  (cytosol)
   Genes: A15Q_RS21310

2. ATP:L-arabinose 1-phosphotransferase (ARABPT)
   L-arabinose + ATP <=> ADP + beta-L-Arabinose 1-phosphate  (cytosol)
   Genes: WP_000144068.1 or A15Q_RS02490

3. a-galactosidase (melibiose) (GALS3), EC 3.2.1.22
   H2O + Melibiose => D-Galactose + D-glucose  (cytosol)
   Genes: A15Q_RS01425
   MetaNetX MNXR93706

4. a-galactosidase (stachyose) (STYSGH), EC 3.2.1.22
   H2O + Stachyose <=> D-Galactose + Raffinose  (cytosol)
   Genes: A15Q_RS01425
   MetaNetX MNXR35877

5. Raffinose galactohydrolase (RAFGH), EC 3.2.1.22
   H2O + Raffinose => D-Galactose + Sucrose  (cytosol)
   Genes: A15Q_RS01425
   MetaNetX MNXR32322

6. Vicianin hydrolase (VCNH)
   Benzaldehyde cyanohydrin + Vicianose <=> H2O + (R)-Vicianin  (cytosol)
   Genes: A15Q_RS03545